S92_minglc_871_04-11-2021 (andreas-wagner-uzh/community-assembly-2022): Reactions with no subsystem (part 1 of 3)
Organism: an organism or community that the file does not name
741 reactions.

1. ijo1366_ECOLI_1233_NTD8pp
   H2O + dGMP -> Phosphate + Deoxyguanosine  (periplasm)

2. ijo1366_ECOLI_1177_FEROpp
   O2 + 4 Fe2+ + 4 H+ -> 2 H2O + 4 fe3  (periplasm)

3. ijo1366_ECOLI_1274_PEAMNOpp
   H2O + O2 + peamn -> h2o2 + pacald + nh4  (periplasm)

4. ijo1366_ECOLI_1251_GLUNpp
   H2O + gln-L -> glu-L + nh4  (periplasm)

5. ijo1366_ECOLI_1232_NTD3pp
   H2O + dcmp -> Phosphate + dcyt  (periplasm)

6. ijo1366_ECOLI_1308_PLIPA1E180pp
   H2O + pe180 -> 2agpe180 + H+ + ocdca  (periplasm)

7. ijo1366_ECOLI_1252_G2PPpp
   H2O + glyc2p -> Phosphate + glyc  (periplasm)

8. ijo1366_ECOLI_1169_CLPNS140pp
   2 pg140 <-> glyc + clpn140  (periplasm)

9. ijo1366_ECOLI_1170_CLPNS141pp
   2 pg141 <-> glyc + clpn141  (periplasm)

10. ijo1366_ECOLI_1173_CLPNS180pp
   2 pg180 <-> glyc + clpn180  (periplasm)

11. ijo1366_ECOLI_1168_CLPNS120pp
   2 pg120 <-> glyc + clpn120  (periplasm)

12. ijo1366_ECOLI_1174_CLPNS181pp
   2 pg181 <-> glyc + clpn181  (periplasm)

13. ijo1366_ECOLI_1172_CLPNS161pp
   2 pg161 <-> glyc + clpn161  (periplasm)

14. ijo1366_ECOLI_1171_CLPNS160pp
   2 pg160 <-> glyc + clpn160  (periplasm)

15. ijo1366_ECOLI_1222_CLPNH160pp
   H2O + clpn160 -> H+ + pa160 + pg160  (periplasm)

16. ijo1366_ECOLI_1285_PAPA160pp
   H2O + pa160 -> 12dgr160 + Phosphate  (periplasm)

17. ijo1366_ECOLI_1286_PLIPA2A160pp
   H2O + pa160 -> 1hdecg3p + H+ + hdca  (periplasm)

18. ijo1366_ECOLI_1196_LPLIPAL1A160pp
   1hdecg3p + H2O -> H+ + glyc3p + hdca  (periplasm)

19. ijo1366_ECOLI_1287_PLIPA1A160pp
   H2O + pa160 -> 2hdecg3p + hdca  (periplasm)

20. ijo1366_ECOLI_1317_PLIPA2G160pp
   H2O + pg160 -> 1agpg160 + H+ + hdca  (periplasm)

21. ijo1366_ECOLI_1190_LPLIPAL1G160pp
   1agpg160 + H2O -> H+ + hdca + g3pg  (periplasm)

22. ijo1366_ECOLI_1245_GPDDA4pp
   H2O + g3pg -> H+ + glyc3p + glyc  (periplasm)

23. ijo1366_ECOLI_1318_PLIPA1G160pp
   H2O + pg160 -> 2agpg160 + H+ + hdca  (periplasm)

24. E. coli biomass objective function (iJO1366) - WT - with 53.95 GAM estimate (ijo1366_BIOMASS_Ec_iJO1366_WT_53p95M)
   0.000223 2-Demethylmenaquinol 8 [cytosol] + 2.5e-05 [2Fe-2S] iron-sulfur cluster [cytosol] + 0.000248 [4Fe-4S] iron-sulfur cluster [cytosol] + 48.7529 H2O [cytosol] + 54.12 ATP [cytosol] + 0.001787 NAD [cytosol] + 4.5e-05 NADH [cytosol] + 0.000335 NADPH [cytosol] + 0.000112 NADP [cytosol] + 0.000168 CoA [cytosol] + 0.000223 FAD [cytosol] + 0.000223 Pyridoxal phosphate [cytosol] + 0.000223 S-Adenosyl-L-methionine [cytosol] + 0.006388 Fe2+ [cytosol] + 0.000279 Acetyl-CoA [cytosol] + 0.255712 L-Glutamate [cytosol] + 0.000223 Heme [cytosol] + 0.000658 Manganese [cytosol] + 0.595297 Glycine [cytosol] + 0.000324 Zn2+ [cytosol] + 0.499149 L-Alanine [cytosol] + 0.209121 GTP [cytosol] + 0.333448 L-Lysine [cytosol] + 0.234232 L-Aspartate [cytosol] + 0.000223 GSH [cytosol] + 0.004126 Sulfate [cytosol] + 0.28742 L-Arginine [cytosol] + 0.129799 CTP [cytosol] + 0.255712 L-Glutamine [cytosol] + 0.209684 L-Serine [cytosol] + 0.000223 TPP [cytosol] + 0.149336 L-Methionine [cytosol] + 0.140101 UTP [cytosol] + 0.004952 Ca2+ [cytosol] + 0.055234 L-Tryptophan [cytosol] + 0.180021 L-Phenylalanine [cytosol] + 0.133993 L-Tyrosine [cytosol] + 3.1e-05 Malonyl-CoA [cytosol] + 9.8e-05 Succinyl-CoA [cytosol] + 0.088988 L-Cysteine [cytosol] + 0.000223 Tetrahydrofolate [cytosol] + 2e-06 btn [cytosol] + 0.437778 L-Leucine [cytosol] + 0.024805 dATP [cytosol] + 0.03327 Putrescine [cytosol] + 0.092056 L-Histidine [cytosol] + 0.000223 5-10-Methylenetetrahydrofolate [cytosol] + 0.214798 L-Proline [cytosol] + 0.234232 L-Asparagine [cytosol] + 2.4e-05 Co2+ [cytosol] + 0.154187 glycogen [cytosol] + 0.411184 L-Valine [cytosol] + 0.246506 L-Threonine [cytosol] + 0.000223 adocbl [cytosol] + 0.000223 10-Formyltetrahydrofolate [cytosol] + 0.18569 K+ [cytosol] + 0.000223 chor [cytosol] + 0.000223 Riboflavin [cytosol] + 0.025612 dGTP [cytosol] + 0.000307 ni2 [cytosol] + 0.008253 Mg [cytosol] + 0.006744 Spermidine [cytosol] + 0.000223 QH2 [cytosol] + 0.282306 L-Isoleucine [cytosol] + 0.000223 5mthf [cytosol] + 0.025612 dCTP [cytosol] + 0.024805 TTP [cytosol] + 0.004952 cl [cytosol] + 0.000223 Siroheme [cytosol] + 0.012379 NH3 [cytosol] + 5.5e-05 udcpdp [cytosol] + 0.000223 Menaquinol [cytosol] + 7e-06 Molybdate [cytosol] + 0.000116 Bis-molybdopterin guanine dinucleotide [cytosol] + 0.002944 clpn160 [periplasm] + 0.00229 clpn161 [periplasm] + 0.00118 clpn181 [periplasm] + 0.008151 colipa [extracellular space] + 0.000674 cu2 [cytosol] + 0.000223 Enterochelin [cytosol] + 0.007428 fe3 [cytosol] + 0.000223 Heme O C49H56FeN4O5 [cytosol] + 3e-06 Lipoate (protein bound) [cytosol] + 7e-06 Molybdopterin cytosine dinucleotide [cytosol] + 7e-06 Molybdopterin guanine dinucleotide [cytosol] + 0.001345 murein3p3p [periplasm] + 0.000605 murein3px4p [periplasm] + 0.005381 murein4p4p [periplasm] + 0.005448 murein4px4p [periplasm] + 0.000673 murein4px4px4p [periplasm] + 0.012366 Phosphatidylethanolamine (dihexadecanoyl, n-C16:0) [cytosol] + 0.031798 pe160 [periplasm] + 0.009618 Phosphatidylethanolamine (dihexadec-9enoyl, n-C16:1) [cytosol] + 0.024732 pe161 [periplasm] + 0.004957 Phosphatidylethanolamine (dioctadec-11-enoyl, n-C18:1) [cytosol] + 0.012747 pe181 [periplasm] + 0.005707 Phosphatidylglycerol (dihexadecanoyl, n-C16:0) [cytosol] + 0.004892 pg160 [periplasm] + 0.004439 Phosphatidylglycerol (dihexadec-9-enoyl, n-C16:1) [cytosol] + 0.003805 pg161 [periplasm] + 0.002288 Phosphatidylglycerol (dioctadec-11-enoyl, n-C18:1) [cytosol] + 0.001961 pg181 [periplasm] -> 53.95 ADP [cytosol] + 53.9459 Phosphate [cytosol] + 0.749831 PPi [cytosol] + 53.95 H+ [cytosol]

25. ijo1366_ECOLI_1223_CLPNH161pp
   H2O + clpn161 -> H+ + pa161 + pg161  (periplasm)

26. ijo1366_ECOLI_1288_PAPA161pp
   H2O + pa161 -> 12dgr161 + Phosphate  (periplasm)

27. ijo1366_ECOLI_1290_PLIPA1A161pp
   H2O + pa161 -> 2hdec9eg3p + hdcea  (periplasm)

28. ijo1366_ECOLI_1289_PLIPA2A161pp
   H2O + pa161 -> 1hdec9eg3p + H+ + hdcea  (periplasm)

29. ijo1366_ECOLI_1195_LPLIPAL1A161pp
   1hdec9eg3p + H2O -> H+ + glyc3p + hdcea  (periplasm)

30. ijo1366_ECOLI_1320_PLIPA1G161pp
   H2O + pg161 -> 2agpg161 + H+ + hdcea  (periplasm)

31. ijo1366_ECOLI_1319_PLIPA2G161pp
   H2O + pg161 -> 1agpg161 + H+ + hdcea  (periplasm)

32. ijo1366_ECOLI_1191_LPLIPAL1G161pp
   1agpg161 + H2O -> H+ + g3pg + hdcea  (periplasm)

33. ijo1366_ECOLI_1225_CLPNH181pp
   H2O + clpn181 -> H+ + pa181 + pg181  (periplasm)

34. ijo1366_ECOLI_1294_PAPA181pp
   H2O + pa181 -> 12dgr181 + Phosphate  (periplasm)

35. ijo1366_ECOLI_1295_PLIPA2A181pp
   H2O + pa181 -> 1odec11eg3p + H+ + ocdcea  (periplasm)

36. ijo1366_ECOLI_1197_LPLIPAL1A181pp
   1odec11eg3p + H2O -> H+ + glyc3p + ocdcea  (periplasm)

37. ijo1366_ECOLI_1296_PLIPA1A181pp
   H2O + pa181 -> 2odec11eg3p + ocdcea  (periplasm)

38. ijo1366_ECOLI_1324_PLIPA1G181pp
   H2O + pg181 -> 2agpg181 + H+ + ocdcea  (periplasm)

39. ijo1366_ECOLI_1323_PLIPA2G181pp
   H2O + pg181 -> 1agpg181 + H+ + ocdcea  (periplasm)

40. ijo1366_ECOLI_1193_LPLIPAL1G181pp
   1agpg181 + H2O -> H+ + g3pg + ocdcea  (periplasm)

41. ijo1366_ECOLI_1219_CLPNH120pp
   H2O + clpn120 -> H+ + pa120 + pg120  (periplasm)

42. ijo1366_ECOLI_1277_PLIPA2A120pp
   H2O + pa120 -> 1ddecg3p + H+ + ddca  (periplasm)

43. ijo1366_ECOLI_1194_LPLIPAL1A120pp
   1ddecg3p + H2O -> H+ + glyc3p + ddca  (periplasm)

44. ijo1366_ECOLI_1278_PLIPA1A120pp
   H2O + pa120 -> 2ddecg3p + ddca  (periplasm)

45. ijo1366_ECOLI_1276_PAPA120pp
   H2O + pa120 -> 12dgr120 + Phosphate  (periplasm)

46. ijo1366_ECOLI_1311_PLIPA2G120pp
   H2O + pg120 -> 1agpg120 + H+ + ddca  (periplasm)

47. ijo1366_ECOLI_1187_LPLIPAL1G120pp
   1agpg120 + H2O -> H+ + ddca + g3pg  (periplasm)

48. ijo1366_ECOLI_1312_PLIPA1G120pp
   H2O + pg120 -> 2agpg120 + H+ + ddca  (periplasm)

49. ijo1366_ECOLI_1224_CLPNH180pp
   H2O + clpn180 -> H+ + pa180 + pg180  (periplasm)

50. ijo1366_ECOLI_1292_PLIPA2A180pp
   H2O + pa180 -> 1odecg3p + H+ + ocdca  (periplasm)

51. ijo1366_ECOLI_1198_LPLIPAL1A180pp
   1odecg3p + H2O -> H+ + glyc3p + ocdca  (periplasm)

52. ijo1366_ECOLI_1293_PLIPA1A180pp
   H2O + pa180 -> 2odecg3p + ocdca  (periplasm)

53. ijo1366_ECOLI_1291_PAPA180pp
   H2O + pa180 -> 12dgr180 + Phosphate  (periplasm)

54. ijo1366_ECOLI_1322_PLIPA1G180pp
   H2O + pg180 -> 2agpg180 + H+ + ocdca  (periplasm)

55. ijo1366_ECOLI_1321_PLIPA2G180pp
   H2O + pg180 -> 1agpg180 + H+ + ocdca  (periplasm)

56. ijo1366_ECOLI_1192_LPLIPAL1G180pp
   1agpg180 + H2O -> H+ + ocdca + g3pg  (periplasm)

57. ijo1366_ECOLI_1221_CLPNH141pp
   H2O + clpn141 -> H+ + pa141 + pg141  (periplasm)

58. ijo1366_ECOLI_1282_PAPA141pp
   H2O + pa141 -> 12dgr141 + Phosphate  (periplasm)

59. ijo1366_ECOLI_1283_PLIPA2A141pp
   H2O + pa141 -> 1tdec7eg3p + H+ + ttdcea  (periplasm)

60. ijo1366_ECOLI_1199_LPLIPAL1A141pp
   1tdec7eg3p + H2O -> H+ + glyc3p + ttdcea  (periplasm)

61. ijo1366_ECOLI_1284_PLIPA1A141pp
   H2O + pa141 -> 2tdec7eg3p + ttdcea  (periplasm)

62. ijo1366_ECOLI_1316_PLIPA1G141pp
   H2O + pg141 -> 2agpg141 + H+ + ttdcea  (periplasm)

63. ijo1366_ECOLI_1315_PLIPA2G141pp
   H2O + pg141 -> 1agpg141 + H+ + ttdcea  (periplasm)

64. ijo1366_ECOLI_1189_LPLIPAL1G141pp
   1agpg141 + H2O -> H+ + g3pg + ttdcea  (periplasm)

65. ijo1366_ECOLI_1220_CLPNH140pp
   H2O + clpn140 -> H+ + pa140 + pg140  (periplasm)

66. ijo1366_ECOLI_1279_PAPA140pp
   H2O + pa140 -> 12dgr140 + Phosphate  (periplasm)

67. ijo1366_ECOLI_1281_PLIPA1A140pp
   H2O + pa140 -> 2tdecg3p + ttdca  (periplasm)

68. ijo1366_ECOLI_1280_PLIPA2A140pp
   H2O + pa140 -> 1tdecg3p + H+ + ttdca  (periplasm)

69. ijo1366_ECOLI_1200_LPLIPAL1A140pp
   1tdecg3p + H2O -> H+ + glyc3p + ttdca  (periplasm)

70. ijo1366_ECOLI_1313_PLIPA2G140pp
   H2O + pg140 -> 1agpg140 + H+ + ttdca  (periplasm)

71. ijo1366_ECOLI_1188_LPLIPAL1G140pp
   1agpg140 + H2O -> H+ + g3pg + ttdca  (periplasm)

72. ijo1366_ECOLI_1314_PLIPA1G140pp
   H2O + pg140 -> 2agpg140 + H+ + ttdca  (periplasm)

73. ijo1366_ECOLI_1275_TYROXDApp
   H2O + O2 + tym -> h2o2 + nh4 + 4hoxpacd  (periplasm)

74. ijo1366_ECOLI_1307_PLIPA2E180pp
   H2O + pe180 -> 1agpe180 + H+ + ocdca  (periplasm)

75. ijo1366_ECOLI_1185_LPLIPAL1E180pp
   1agpe180 + H2O -> H+ + Glycerophosphoethanolamine + ocdca  (periplasm)

76. ijo1366_ECOLI_1244_GPDDA2pp
   H2O + Glycerophosphoethanolamine -> H+ + glyc3p + etha  (periplasm)

77. ijo1366_ECOLI_1217_ARGDCpp
   arg-L + H+ -> co2 + agm  (periplasm)

78. ijo1366_ECOLI_1299_PLIPA2E140pp
   H2O + pe140 -> 1agpe140 + H+ + ttdca  (periplasm)

79. ijo1366_ECOLI_1181_LPLIPAL1E140pp
   1agpe140 + H2O -> H+ + Glycerophosphoethanolamine + ttdca  (periplasm)

80. ijo1366_ECOLI_1334_R5PPpp
   H2O + r5p -> Phosphate + rib-D  (periplasm)

81. ijo1366_ECOLI_1255_NTP3pp
   H2O + gtp -> Phosphate + gdp + H+  (periplasm)

82. ijo1366_ECOLI_2083_LIPAHTex
   h + hdca + lipa -> h2o + halipa  (extracellular space)

83. ijo1366_ECOLI_1353_MCTP1App
   murein5p5p -> ala-D + murein5px4p  (periplasm)

84. ECOLI_1_Biomass
   H2O [cytosol] + ATP [cytosol] + NAD [cytosol] + NADP [cytosol] + CoA [cytosol] + FAD [cytosol] + Pyridoxal phosphate [cytosol] + S-Adenosyl-L-methionine [cytosol] + Fe2+ [cytosol] + L-Glutamate [cytosol] + Heme [cytosol] + Manganese [cytosol] + Glycine [cytosol] + Zn2+ [cytosol] + L-Alanine [cytosol] + GTP [cytosol] + L-Lysine [cytosol] + L-Aspartate [cytosol] + Sulfate [cytosol] + L-Arginine [cytosol] + CTP [cytosol] + L-Glutamine [cytosol] + L-Serine [cytosol] + TPP [cytosol] + L-Methionine [cytosol] + UTP [cytosol] + Ca2+ [cytosol] + L-Tryptophan [cytosol] + L-Phenylalanine [cytosol] + L-Tyrosine [cytosol] + L-Cysteine [cytosol] + Tetrahydrofolate [cytosol] + C00115 [cytosol] + L-Leucine [cytosol] + dATP [cytosol] + L-Histidine [cytosol] + 5-10-Methylenetetrahydrofolate [cytosol] + L-Proline [cytosol] + L-Asparagine [cytosol] + Co2+ [cytosol] + L-Valine [cytosol] + L-Threonine [cytosol] + 10-Formyltetrahydrofolate [cytosol] + K+ [cytosol] + Riboflavin [cytosol] + dGTP [cytosol] + Mg [cytosol] + L-Isoleucine [cytosol] + dCTP [cytosol] + TTP [cytosol] + Siroheme [cytosol] + NH3 [cytosol] + C03543 [cytosol] + 2-Octaprenyl-6-hydroxyphenol [cytosol] + kdo2-lipid iva [extracellular space] + Molybdate [cytosol] + cu2 [cytosol] + fe3 [cytosol] + murein5px4p [periplasm] + Phosphatidylethanolamine (dihexadecanoyl, n-C16:0) [cytosol] + pe160 [periplasm] + Phosphatidylethanolamine (dihexadec-9enoyl, n-C16:1) [cytosol] + pe161 [periplasm] -> ADP [cytosol] + Phosphate [cytosol] + PPi [cytosol] + H+ [cytosol]

85. ijo1366_ECOLI_1271_MLDCP1App
   H2O + murein5px4p -> alaala + murein3px4p  (periplasm)

86. ijo1366_ECOLI_1259_MDDEP2pp
   H2O + murein3px4p -> murein4p3p  (periplasm)

87. ijo1366_ECOLI_1350_MLTGY2pp
   murein4p3p -> anhgm3p + anhgm4p  (periplasm)

88. ijo1366_ECOLI_1214_AGM3PApp
   H2O + anhgm3p -> LalaDgluMdap + anhgm  (periplasm)

89. ijo1366_ECOLI_1216_AGM4PApp
   H2O + anhgm4p -> LalaDgluMdapDala + anhgm  (periplasm)

90. ijo1366_ECOLI_1346_4PCPpp
   H2O + LalaDgluMdapDala -> ala-D + LalaDgluMdap  (periplasm)

91. ijo1366_ECOLI_1215_AGM4PCPpp
   H2O + anhgm4p -> ala-D + anhgm3p  (periplasm)

92. ijo1366_ECOLI_1260_MLDCP2Bpp
   H2O + murein4p3p -> ala-D + murein3p3p  (periplasm)

93. ijo1366_ECOLI_1349_MLTGY3pp
   murein3p3p -> 2 anhgm3p  (periplasm)

94. ijo1366_ECOLI_1272_MDDEP3pp
   H2O + murein5px4p -> murein5p4p  (periplasm)

95. ijo1366_ECOLI_1265_MDDCP4pp
   H2O + murein5p4p -> ala-D + murein4p4p  (periplasm)

96. ijo1366_ECOLI_1351_MLTGY1pp
   murein4p4p -> 2 anhgm4p  (periplasm)

97. ijo1366_ECOLI_1261_MLDCP1Bpp
   H2O + murein4p4p -> ala-D + murein4p3p  (periplasm)

98. ijo1366_ECOLI_1270_MDDCP1pp
   H2O + murein5px4p -> ala-D + murein4px4p  (periplasm)

99. ijo1366_ECOLI_1262_MDDEP1pp
   H2O + murein4px4p -> murein4p4p  (periplasm)

100. E. coli biomass objective function (iJO1366) - core - with 53.95 GAM estimate (ijo1366_BIOMASS_Ec_iJO1366_core_53p95M)
   2.6e-05 [2Fe-2S] iron-sulfur cluster [cytosol] + 0.00026 [4Fe-4S] iron-sulfur cluster [cytosol] + 48.6015 H2O [cytosol] + 54.1248 ATP [cytosol] + 0.001831 NAD [cytosol] + 0.000447 NADP [cytosol] + 0.000576 CoA [cytosol] + 0.000223 FAD [cytosol] + 0.000223 Pyridoxal phosphate [cytosol] + 0.000223 S-Adenosyl-L-methionine [cytosol] + 0.006715 Fe2+ [cytosol] + 0.26316 L-Glutamate [cytosol] + 0.000223 Heme [cytosol] + 0.000691 Manganese [cytosol] + 0.612638 Glycine [cytosol] + 0.000341 Zn2+ [cytosol] + 0.513689 L-Alanine [cytosol] + 0.215096 GTP [cytosol] + 0.343161 L-Lysine [cytosol] + 0.241055 L-Aspartate [cytosol] + 0.004338 Sulfate [cytosol] + 0.295792 L-Arginine [cytosol] + 0.133508 CTP [cytosol] + 0.26316 L-Glutamine [cytosol] + 0.215792 L-Serine [cytosol] + 0.000223 TPP [cytosol] + 0.153686 L-Methionine [cytosol] + 0.144104 UTP [cytosol] + 0.005205 Ca2+ [cytosol] + 0.056843 L-Tryptophan [cytosol] + 0.185265 L-Phenylalanine [cytosol] + 0.137896 L-Tyrosine [cytosol] + 0.09158 L-Cysteine [cytosol] + 0.000223 Tetrahydrofolate [cytosol] + 2e-06 btn [cytosol] + 0.450531 L-Leucine [cytosol] + 0.026166 dATP [cytosol] + 0.094738 L-Histidine [cytosol] + 0.000223 5-10-Methylenetetrahydrofolate [cytosol] + 0.221055 L-Proline [cytosol] + 0.241055 L-Asparagine [cytosol] + 2.5e-05 Co2+ [cytosol] + 0.423162 L-Valine [cytosol] + 0.253687 L-Threonine [cytosol] + 0.000223 10-Formyltetrahydrofolate [cytosol] + 0.195193 K+ [cytosol] + 0.000223 Riboflavin [cytosol] + 0.027017 dGTP [cytosol] + 0.000323 ni2 [cytosol] + 0.008675 Mg [cytosol] + 0.290529 L-Isoleucine [cytosol] + 0.027017 dCTP [cytosol] + 0.026166 TTP [cytosol] + 0.005205 cl [cytosol] + 0.000223 Siroheme [cytosol] + 0.013013 NH3 [cytosol] + 5.5e-05 udcpdp [cytosol] + 0.000223 2-Octaprenyl-6-hydroxyphenol [cytosol] + 0.019456 kdo2-lipid iva [extracellular space] + 7e-06 Molybdate [cytosol] + 0.000122 Bis-molybdopterin guanine dinucleotide [cytosol] + 0.000709 cu2 [cytosol] + 0.007808 fe3 [cytosol] + 0.013894 murein5px4p [periplasm] + 0.017868 Phosphatidylethanolamine (dihexadecanoyl, n-C16:0) [cytosol] + 0.045946 pe160 [periplasm] + 0.054154 Phosphatidylethanolamine (dihexadec-9enoyl, n-C16:1) [cytosol] + 0.02106 pe161 [periplasm] -> 53.95 ADP [cytosol] + 53.9457 Phosphate [cytosol] + 0.773903 PPi [cytosol] + 53.95 H+ [cytosol]

101. ijo1366_ECOLI_1239_NTD1pp
   H2O + dump -> Phosphate + duri  (periplasm)

102. ijo1366_ECOLI_1179_AAMYLpp
   14glucan -> malthx  (periplasm)

103. ijo1366_ECOLI_1298_PLIPA1E120pp
   H2O + pe120 -> 2agpe120 + H+ + ddca  (periplasm)

104. ECOLI_2080_FE3HOXexs
   fe3 + fe3hox-un -> fe3hox  (extracellular space)

105. ijo1366_ECOLI_1203_23PDE9pp
   H2O + 23cgmp -> H+ + 3gmp  (periplasm)

106. ijo1366_ECOLI_1207_3NTD9pp
   H2O + 3gmp -> Phosphate + gsn  (periplasm)

107. ijo1366_ECOLI_1337_TYRPpp
   H2O + tyrp -> Phosphate + tyr-L  (periplasm)

108. ijo1366_ECOLI_1246_GPDDA5pp
   H2O + g3pi -> H+ + glyc3p + inost  (periplasm)

109. ijo1366_ECOLI_1218_ASNNpp
   H2O + asn-L -> asp-L + nh4  (periplasm)

110. ijo1366_ECOLI_1235_42A12BOOXpp
   H2O + O2 + dopa -> h2o2 + nh4 + 34dhpac  (periplasm)

111. ijo1366_ECOLI_1253_NTD9pp
   H2O + gmp -> Phosphate + gsn  (periplasm)

112. ijo1366_ECOLI_1202_23PDE4pp
   H2O + 23ccmp -> H+ + 3cmp  (periplasm)

113. ijo1366_ECOLI_1206_3NTD4pp
   H2O + 3cmp -> Phosphate + cytd  (periplasm)

114. ijo1366_ECOLI_1213_NTD7pp
   H2O + amp -> Phosphate + adn  (periplasm)

115. ijo1366_ECOLI_2078_CPGNexs
   cpgn-un + fe3 -> cpgn  (extracellular space)

116. ijo1366_ECOLI_1303_PLIPA2E160pp
   H2O + pe160 -> 1agpe160 + H+ + hdca  (periplasm)

117. ijo1366_ECOLI_1183_LPLIPAL1E160pp
   1agpe160 + H2O -> H+ + hdca + Glycerophosphoethanolamine  (periplasm)

118. ijo1366_ECOLI_1340_UACGALPpp
   H2O + udpacgal -> 2 H+ + ump + acgal1p  (periplasm)

119. ijo1366_ECOLI_1344_NTD2pp
   H2O + ump -> Phosphate + uri  (periplasm)

120. ijo1366_ECOLI_1209_ACGAL1PPpp
   H2O + acgal1p -> Phosphate + acgal  (periplasm)

121. ijo1366_ECOLI_1267_MLDCP2App
   H2O + murein5p5p -> alaala + murein5p3p  (periplasm)

122. ijo1366_ECOLI_1264_MDDCP5pp
   H2O + murein5p3p -> ala-D + murein4p3p  (periplasm)

123. ijo1366_ECOLI_1348_PETNT181pp
   lipa + pe181 -> 12dgr181 + enlipa  (periplasm)

124. ijo1366_ECOLI_1204_23PDE2pp
   H2O + 23cump -> H+ + 3ump  (periplasm)

125. ijo1366_ECOLI_1208_3NTD2pp
   H2O + 3ump -> Phosphate + uri  (periplasm)

126. ijo1366_ECOLI_1254_GTHRDHpp
   H2O + gthrd -> glu-L + cgly  (periplasm)

127. ijo1366_ECOLI_1176_CU1Opp
   O2 + 4 H+ + 4 cu -> 2 H2O + 4 cu2  (periplasm)

128. ijo1366_ECOLI_1266_MDDCP3pp
   H2O + murein5p5p -> ala-D + murein5p4p  (periplasm)

129. ijo1366_ECOLI_1335_PTHRpp
   H2O + thrp -> Phosphate + thr-L  (periplasm)

130. ijo1366_ECOLI_1234_NTD12pp
   H2O + dimp -> Phosphate + din  (periplasm)

131. ijo1366_ECOLI_1247_GPDDA3pp
   H2O + g3ps -> ser-L + H+ + glyc3p  (periplasm)

132. ijo1366_ECOLI_2079_FEENTERexs
   enter + fe3 -> feenter  (extracellular space)

133. ijo1366_ECOLI_1355_MCTP2App
   murein5p5p5p -> 2 ala-D + murein5px4px4p  (periplasm)

134. ijo1366_ECOLI_1273_MDDCP2pp
   H2O + murein5px4px4p -> ala-D + murein4px4px4p  (periplasm)

135. ijo1366_ECOLI_1263_MDDEP4pp
   H2O + murein4px4px4p -> murein4px4p4p  (periplasm)

136. ijo1366_ECOLI_1352_MLTGY4pp
   murein4px4p4p -> anhgm4p + murein4px4p  (periplasm)

137. ijo1366_ECOLI_1306_PLIPA1E161pp
   H2O + pe161 -> 2agpe161 + H+ + hdcea  (periplasm)

138. ijo1366_ECOLI_1226_NTD4pp
   H2O + cmp -> Phosphate + cytd  (periplasm)

139. ijo1366_ECOLI_1310_PLIPA1E181pp
   H2O + pe181 -> 2agpe181 + H+ + ocdcea  (periplasm)

140. ijo1366_ECOLI_1305_PLIPA2E161pp
   H2O + pe161 -> 1agpe161 + H+ + hdcea  (periplasm)

141. ijo1366_ECOLI_1184_LPLIPAL1E161pp
   1agpe161 + H2O -> H+ + Glycerophosphoethanolamine + hdcea  (periplasm)

142. ijo1366_ECOLI_1178_PHYTSpp
   6 H2O + minohp -> 6 Phosphate + inost  (periplasm)

143. ijo1366_ECOLI_1257_LACZpp
   H2O + LACT -> glc-D + gal  (periplasm)

144. ijo1366_ECOLI_1229_LA4NTpp
   colipa + uLa4n -> udcpp + acolipa  (periplasm)

145. ijo1366_ECOLI_1243_GPDDA1pp
   H2O + g3pc -> H+ + glyc3p + chol  (periplasm)

146. ijo1366_ECOLI_1342_UDPGALPpp
   H2O + udpgal -> 2 H+ + ump + gal1p  (periplasm)

147. ijo1366_ECOLI_1249_GAL1PPpp
   H2O + gal1p -> Phosphate + gal  (periplasm)

148. ijo1366_ECOLI_1330_PGPP180pp
   H2O + pgp180 -> Phosphate + pg180  (periplasm)

149. ijo1366_ECOLI_1297_PLIPA2E120pp
   H2O + pe120 -> 1agpe120 + H+ + ddca  (periplasm)

150. ijo1366_ECOLI_1180_LPLIPAL1E120pp
   1agpe120 + H2O -> H+ + Glycerophosphoethanolamine + ddca  (periplasm)

151. ijo1366_ECOLI_1248_GALM2pp
   gal-bD -> gal  (periplasm)

152. ijo1366_ECOLI_1300_PLIPA1E140pp
   H2O + pe140 -> 2agpe140 + H+ + ttdca  (periplasm)

153. ijo1366_ECOLI_1341_UDPGPpp
   H2O + udpg -> 2 H+ + g1p + ump  (periplasm)

154. ijo1366_ECOLI_1242_G1PPpp
   H2O + g1p -> Phosphate + glc-D  (periplasm)

155. ijo1366_ECOLI_1343_UGLCURPpp
   H2O + udpglcur -> 2 H+ + ump + glcur1p  (periplasm)

156. ijo1366_ECOLI_1250_GUR1PPpp
   H2O + glcur1p -> Phosphate + glcur  (periplasm)

157. ijo1366_ECOLI_1301_PLIPA2E141pp
   H2O + pe141 -> 1agpe141 + H+ + ttdcea  (periplasm)

158. ijo1366_ECOLI_1182_LPLIPAL1E141pp
   1agpe141 + H2O -> H+ + Glycerophosphoethanolamine + ttdcea  (periplasm)

159. ijo1366_ECOLI_2077_LIPAHT2ex
   h + hdca + colipa -> h2o + hacolipa  (extracellular space)

160. ijo1366_ECOLI_1231_NTD6pp
   H2O + dAMP -> Phosphate + dad-2  (periplasm)

161. ijo1366_ECOLI_1354_MCTP1Bpp
   murein5p5p -> alaala + murein5px3p  (periplasm)

162. ijo1366_ECOLI_1268_MLDCP3App
   H2O + murein5px3p -> alaala + murein3px3p  (periplasm)

163. ijo1366_ECOLI_1258_MLDEP1pp
   H2O + murein3px3p -> murein3p3p  (periplasm)

164. ijo1366_ECOLI_1269_MLDEP2pp
   H2O + murein5px3p -> murein5p3p  (periplasm)

165. ECOLI_2081_FECRMexs
   fe3 + fecrm-un -> fecrm  (extracellular space)

166. ijo1366_ECOLI_1331_PGPP181pp
   H2O + pgp181 -> Phosphate + pg181  (periplasm)

167. ijo1366_ECOLI_1238_NTD5pp
   H2O + dtmp -> Phosphate + thymd  (periplasm)

168. ECOLI_1175_ECAP1pp
   2 unagamuf -> H+ + C03543 + eca2und  (periplasm)

169. ECOLI_1339_UDCPDPpp
   H2O + C03543 -> Phosphate + H+ + udcpp  (periplasm)

170. ECOLI_1240_ECAP2pp
   eca2und + unagamuf -> H+ + C03543 + eca3und  (periplasm)

171. ECOLI_1241_ECAP3pp
   eca3und + unagamuf -> H+ + C03543 + eca4und  (periplasm)

172. ECOLI_1227_ECA4OALpp
   colipa + eca4und -> H+ + C03543 + eca4colipa  (periplasm)

173. Enterobacterial common antigen (x4) O-antigen ligase (periplasm) (ijo1366_ECA4OALpp)
   colipa + eca4und -> H+ + eca4colipa + Undecaprenyl diphosphate; C04574  (periplasm)

174. Lipid A core kinase (periplasm) (ijo1366_COLIPAKpp)
   colipa + Undecaprenyl diphosphate; C04574 -> udcpp + Core oligosaccharide lipid A diphosphate  (periplasm)

175. Undecaprenyl-diphosphatase (periplasm) (ijo1366_UDCPDPpp)
   H2O + Undecaprenyl diphosphate; C04574 -> Phosphate + H+ + udcpp  (periplasm)

176. Enterobacterial common antigen polymerase (periplasm) (ijo1366_ECAP3pp)
   eca3und + unagamuf -> H+ + eca4und + Undecaprenyl diphosphate; C04574  (periplasm)

177. Enterobacterial common antigen polymerase (periplasm) (ijo1366_ECAP2pp)
   eca2und + unagamuf -> H+ + eca3und + Undecaprenyl diphosphate; C04574  (periplasm)

178. ijo1366_ECOLI_1325_PGPP120pp
   H2O + pgp120 -> Phosphate + pg120  (periplasm)

179. ijo1366_ECOLI_1309_PLIPA2E181pp
   H2O + pe181 -> 1agpe181 + H+ + ocdcea  (periplasm)

180. ijo1366_ECOLI_1186_LPLIPAL1E181pp
   1agpe181 + H2O -> H+ + Glycerophosphoethanolamine + ocdcea  (periplasm)

181. ijo1366_ECOLI_1302_PLIPA1E141pp
   H2O + pe141 -> 2agpe141 + H+ + ttdcea  (periplasm)

182. ijo1366_ECOLI_1338_UACGAMPpp
   H2O + uacgam -> 2 H+ + ump + acgam1p  (periplasm)

183. ijo1366_ECOLI_1210_ACGAM1PPpp
   H2O + acgam1p -> Phosphate + acgam  (periplasm)

184. ijo1366_ECOLI_1336_TREHpp
   H2O + tre -> 2 glc-D  (periplasm)

185. ijo1366_ECOLI_1329_PGPP161pp
   H2O + pgp161 -> Phosphate + pg161  (periplasm)

186. ijo1366_ECOLI_1201_23PDE7pp
   H2O + 23camp -> H+ + 3amp  (periplasm)

187. ijo1366_ECOLI_1205_3NTD7pp
   H2O + 3amp -> Phosphate + adn  (periplasm)

188. ijo1366_ECOLI_1256_NTD11pp
   H2O + imp -> Phosphate + ins  (periplasm)

189. ijo1366_ECOLI_1326_PGPP140pp
   H2O + pgp140 -> Phosphate + pg140  (periplasm)

190. ijo1366_ECOLI_1328_PGPP160pp
   H2O + pgp160 -> Phosphate + pg160  (periplasm)

191. ijo1366_ECOLI_1332_PPTHpp
   H2O + ppt -> Phosphate + h2  (periplasm)

192. ECOLI_2076_ARBTNexs
   arbtn + fe3 -> arbtn  (extracellular space)

193. ijo1366_ECOLI_1333_PSP_Lpp
   H2O + pser-L -> Phosphate + ser-L  (periplasm)

194. ijo1366_ECOLI_1304_PLIPA1E160pp
   H2O + pe160 -> 2agpe160 + H+ + hdca  (periplasm)

195. ijo1366_ECOLI_1230_CYANSTpp
   tsul + cyan -> H+ + so3 + tcynt  (periplasm)

196. ijo1366_ECOLI_1327_PGPP141pp
   H2O + pgp141 -> Phosphate + pg141  (periplasm)

197. ijo1366_ECOLI_1347_PETNT161pp
   lipa + pe161 -> 12dgr161 + enlipa  (periplasm)

198. ECOLI_2082_FEOXAMexs
   fe3 + feoxam-un -> feoxam  (extracellular space)

199. ijo1366_ECOLI_1345_NTD10pp
   H2O + xmp -> Phosphate + xtsn  (periplasm)

200. Aerobactin Fe-loading reaction (spontaneous) (ijo1366_ARBTNexs)
   arbtn + fe3 -> Aerobactin  (extracellular space)

201. Enterobacterial common antigen polymerase (periplasm) (ijo1366_ECAP1pp)
   2 unagamuf -> H+ + eca2und + Undecaprenyl diphosphate; C04574  (periplasm)

202. Fe(III) hydroxamate Fe-loading reaction (spontaneaous) (ijo1366_FE3HOXexs)
   fe3 + fe3hox-un -> fe3hox  (extracellular space)

203. Ferrichrome Fe(III)-loading reaction (spontaneous) (ijo1366_FECRMexs)
   fe3 + fecrm-un -> fecrm  (extracellular space)

204. Ferroxamine Fe3-loading reaction (spontaneous) (ijo1366_FEOXAMexs)
   fe3 + feoxam-un -> feoxam  (extracellular space)

205. ijo1366_ECOLI_128_EDA
   2ddg6p -> Pyruvate + DL-Glyceraldehyde 3-phosphate  (cytosol)

206. 2-Acetolactate pyruvate-lyase (carboxylating) (R03050)
   Pyruvate + 2-Hydroxyethyl-ThPP -> TPP + ALCTT  (cytosol)

207. 2-Acetolactate methylmutase (R03052)
   ALCTT <-> 2-Oxo-3-hydroxyisovalerate  (cytosol)

208. (3E)-4-(2-Carboxyphenyl)-2-oxobut-3-enoate (R03465)
   H2O + trans-2'-Carboxybenzalpyruvate <-> Pyruvate + o-Formylbenzoic acid  (cytosol)

209. ijo1366_ECOLI_776_DXPS
   Pyruvate + H+ + DL-Glyceraldehyde 3-phosphate -> CO2 + dxyl5p  (cytosol)

210. ijo1366_ECOLI_725_PDX5PS
   NAD + 4-(Phosphonooxy)-threonine + dxyl5p -> 2 H2O + NADH + Phosphate + CO2 + H+ + pdx5p  (cytosol)

211. ijo1366_ECOLI_1101_PDX5PO2
   NAD + pdx5p -> NADH + Pyridoxal phosphate + H+  (cytosol)

212. ijo1366_ECOLI_384_ALATA_L2
   Pyridoxal phosphate + L-Alanine -> Pyruvate + pyam5p  (cytosol)

213. Valine-pyruvate aminotransferase (ijo1366_VPAMTr)
   L-Alanine + 3mob <-> Pyruvate + L-Valine  (cytosol)

214. ijo1366_ECOLI_445_DHDPS
   Pyruvate + aspsa -> 2 H2O + H+ + 23dhdp  (cytosol)

215. ijo1366_ECOLI_633_PDH
   NAD + CoA + Pyruvate -> NADH + CO2 + Acetyl-CoA  (cytosol)

216. ijo1366_ECOLI_293_ACCOAC
   ATP + Acetyl-CoA + hco3 -> ADP + Phosphate + H+ + Malonyl-CoA  (cytosol)

217. Malonyl-CoA methyltransferase (ijo1366_MALCOAMT)
   S-Adenosyl-L-methionine + Malonyl-CoA -> S-Adenosyl-homocysteine + Malonyl-CoA methyl ester  (cytosol)

218. S-Adenosyl-L-methionine:L-tryptophan 2-C-methyltransferase (R00683)
   S-Adenosyl-L-methionine + L-Tryptophan <-> S-Adenosyl-homocysteine + Nmtrp  (cytosol)

219. precorrin-6Y C5,15-methyltransferase (decarboxylating) (R05813)
   2 S-Adenosyl-L-methionine + Cobalt-precorrin 6B <-> CO2 + 2 S-Adenosyl-homocysteine + Cobalt-precorrin 8  (cytosol)

220. 3-Oxo-glutaryl-[ACP] methyl ester synthase (ijo1366_OGMEACPS)
   H+ + Malonyl-acyl-carrierprotein- + Malonyl-CoA methyl ester -> CoA + CO2 + 3-Oxo-glutaryl-[acyl-carrier protein] methyl ester  (cytosol)

221. 3-Oxo-glutaryl-[ACP] methyl ester reductase (ijo1366_OGMEACPR)
   NADPH + H+ + 3-Oxo-glutaryl-[acyl-carrier protein] methyl ester -> NADP + 3-Hydroxyglutaryl-[acyl-carrier protein] methyl ester  (cytosol)

222. 3-Oxo-glutaryl-[ACP] methyl ester dehydratase (ijo1366_OGMEACPD)
   3-Hydroxyglutaryl-[acyl-carrier protein] methyl ester -> H2O + Enoylglutaryl-[acyl-carrier protein] methyl ester  (cytosol)

223. Enoylglutaryl-[ACP] methyl ester reductase (ijo1366_EGMEACPR)
   NADPH + H+ + Enoylglutaryl-[acyl-carrier protein] methyl ester -> NADP + Glutaryl-[acyl-carrier protein] methyl ester  (cytosol)